Pseudomonas putida GB-1 (ModelSEED/ProjectNotebooks): Riboflavin metabolism
Organism: Pseudomonas putida
9 reactions and 10 genes.
The model file names no subsystems; reactions are grouped by the subsystem or pathway that their identifiers have in BiGG, VMH, KEGG or MetaCyc, so a group may be only a fragment of its pathway.

1. GTP 7,8-8,9-dihydrolase (pyrophosphate-forming), EC 3.5.4.25
   GTP + 3 H2O → 2,5-Diamino-6-(5'-phosphoribosylamino)-4-pyrimidineone + Formate + H+ + PPi  (cytosol)
   Genes: peg_2077 or peg_563 or peg_557

2. 2,5-Diamino-6-hydroxy-4-(5-phosphoribosylamino)-pyrimidine, EC 3.5.4.26
   2,5-Diamino-6-(5'-phosphoribosylamino)-4-pyrimidineone + H+ + H2O → 5-Amino-6--5-phosphoribosylaminouracil + NH3  (cytosol)
   Genes: peg_555

3. 5-amino-6-(5-phosphoribitylamino)uracil:NADP+ 1'-oxidoreductase, EC 1.1.1.193
   5-Amino-6--5-phosphoribitylaminouracil + NADP ⇌ NADPH + 5-Amino-6--5-phosphoribosylaminouracil + H+  (cytosol)
   Genes: peg_555

4. pyrimidine phosphatase, EC 3.1.3.-, 3.1.3.104
   5-Amino-6--5-phosphoribitylaminouracil + H2O → H+ + Phosphate + 4--1-D-Ribitylamino-5-aminouracil  (cytosol)
   Genes: GAP

5. 6,7-Dimethyl-8-(1-D-ribityl)lumazine:6,7-dimethyl-8-(1-D-ribityl), EC 2.5.1.78
   3-4-dihydroxy-2-butanone4-phosphate + 4--1-D-Ribitylamino-5-aminouracil ⇌ 6-7-Dimethyl-8--1-D-ribityllumazine + H+ + Phosphate + 2 H2O  (cytosol)
   Genes: peg_558

6. 6,7-Dimethyl-8-(1-D-ribityl)lumazine:6,7-dimethyl-8-(1-D-ribityl), EC 2.5.1.9
   2 6-7-Dimethyl-8--1-D-ribityllumazine → Riboflavin + 4--1-D-Ribitylamino-5-aminouracil  (cytosol)
   Genes: peg_2845 or peg_556

7. ATP:riboflavin 5'-phosphotransferase, EC 2.7.1.26
   Riboflavin + ATP ⇌ FMN + ADP  (cytosol)
   Genes: peg_643

8. ATP:FMN adenylyltransferase, EC 2.7.7.2
   FMN + ATP → FAD + PPi  (cytosol)
   Genes: peg_643

9. 3,4-Dihydroxy-2-butanone 4-phosphate synthase, EC 4.1.99.12
   D-Ribulose5-phosphate → Formate + H+ + 3-4-dihydroxy-2-butanone4-phosphate  (cytosol)
   Genes: peg_2077 or peg_570